1056 (emmaatlls/git_repository_emma): Cell Envelope Biosynthesis
Organism: an organism or community that the file does not name
48 reactions and 44 genes.
The model file names no subsystems; reactions are grouped by the subsystem or pathway that their identifiers have in BiGG, VMH, KEGG or MetaCyc, so a group may be only a fragment of its pathway.

- (R)-3-Hydroxytetradecanoyl-[acyl-carrier protein] -> H2O + Trans-Tetradec-2-enoyl-[acyl-carrier protein] in the cytosol. 3-hydroxyacyl-[acyl-carrier-protein] dehydratase (n-C14:0) (EC 2.3.1.-, 2.3.1.85, 2.3.1.86, 4.2.1.59, 4.2.1.61), encoded by LGNGDG_04737 or LGNGDG_04811.
- H+ + NADH + Trans-Tetradec-2-enoyl-[acyl-carrier protein] -> Myristoyl-ACP (n-C14:0ACP) + NAD+ in the cytosol. Enoyl-[acyl-carrier-protein] reductase (NADH) (n-C14:0) (EC 2.3.1.-), encoded by LGNGDG_04285 or LGNGDG_04547.
- H+ + NADPH + Trans-Tetradec-2-enoyl-[acyl-carrier protein] -> Myristoyl-ACP (n-C14:0ACP) + NADP+ in the cytosol. Enoyl-[acyl-carrier-protein] reductase (NADPH) (n-C14:0) (EC 2.3.1.86), encoded by LGNGDG_04285 or LGNGDG_04547.
- Acetoacetyl-ACP + H+ + NADPH <-> (3R)-3-Hydroxyacyl-[acyl-carrier protein] + NADP+ in the cytosol. 3-oxoacyl-[acyl-carrier-protein] reductase (n-C4:0) (EC 1.1.1.100), encoded by LGNGDG_01230 or LGNGDG_03194 or LGNGDG_03738 or LGNGDG_03937.
- (3R)-3-Hydroxyacyl-[acyl-carrier protein] -> But-2-enoyl-[acyl-carrier protein] + H2O in the cytosol. 3-hydroxyacyl-[acyl-carrier-protein] dehydratase (n-C4:0) (EC 4.2.1.58), encoded by LGNGDG_04737 or LGNGDG_04811.
- 2 D-Alanine + ATP <-> ADP + D-Alanyl-D-alanine + H+ + Phosphate in the cytosol. D-alanine-D-alanine ligase (reversible) (EC 6.3.2.4), encoded by LGNGDG_01156.
- D-Alanyl-D-alanine + ATP + UDP-N-acetylmuramoyl-L-alanyl-D-gamma-glutamyl-meso-2,6-diaminopimelate -> ADP + H+ + Phosphate + UDP-N-acetylmuramoyl-L-alanyl-D-glutamyl-meso-2,6-diaminopimeloyl-D-alanyl-D-alanine in the cytosol. UDP-N-acetylmuramoyl-L-alanyl-D-glutamyl-meso-2,6-diaminopimeloyl-D-alanyl-D-alanine synthetase (EC 6.3.2.10), encoded by LGNGDG_01162.
- Undecaprenyl phosphate + UDP-N-acetylmuramoyl-L-alanyl-D-glutamyl-meso-2,6-diaminopimeloyl-D-alanyl-D-alanine -> Undecaprenyl-diphospho-N-acetylmuramoyl-L-alanyl-D-glutamyl-meso-2,6-diaminopimeloyl-D-alanyl-D-alanine + UMP in the cytosol. Phospho-N-acetylmuramoyl-pentapeptide-transferase (meso-2,6-diaminopimelate) (EC 2.7.8.13), encoded by LGNGDG_01161.
- UDP-N-acetyl-D-glucosamine + Undecaprenyl-diphospho-N-acetylmuramoyl-L-alanyl-D-glutamyl-meso-2,6-diaminopimeloyl-D-alanyl-D-alanine -> H+ + Undecaprenyl-diphospho-N-acetylmuramoyl-(N-acetylglucosamine)-L-ala-D-glu-meso-2,6-diaminopimeloyl-D-ala-D-ala + UDP in the cytosol. UDP-N-acetylglucosamine-N-acetylmuramyl-(pentapeptide)pyrophosphoryl-undecaprenol N-acetylglucosamine transferase (EC 2.4.1.227), encoded by LGNGDG_01158 or LGNGDG_03876.
- Ethanolamine -> Acetaldehyde + Ammonium in the cytosol. Ethanolamine ammonia-lyase (EC 4.3.1.7), encoded by LGNGDG_00077 or (LGNGDG_00077 and LGNGDG_00078).
- ATP [cytosol] + CoA [cytosol] + Decanoate (n-C10:0) [periplasm] + H+ [periplasm] -> AMP [cytosol] + Decanoyl-CoA (n-C10:0CoA) [cytosol] + H+ [cytosol] + Diphosphate [cytosol]. Fatty-acid-CoA ligase (decanoate transport via vectoral Co-A coupling), encoded by LGNGDG_01366 or LGNGDG_02213 or LGNGDG_02469 or LGNGDG_02498 or LGNGDG_03714 or LGNGDG_04637.
- Decanoyl-CoA (n-C10:0CoA) + H2O -> CoA + Decanoate (n-C10:0) + H+ in the cytosol. Fatty-acid-CoA thioesterase (decanoate) (EC 3.1.2.2), encoded by LGNGDG_02177.
- ATP [cytosol] + CoA [cytosol] + Dodecanoate (n-C12:0) [periplasm] + H+ [periplasm] -> AMP [cytosol] + Dodecanoyl-CoA (n-C12:0CoA) [cytosol] + H+ [cytosol] + Diphosphate [cytosol]. Fatty-acid-CoA ligase (dodecanoate transport via vectoral Co-A coupling), encoded by LGNGDG_01366 or LGNGDG_02213 or LGNGDG_02469 or LGNGDG_02498 or LGNGDG_03714 or LGNGDG_04637.
- Dodecanoyl-CoA (n-C12:0CoA) + H2O -> CoA + Dodecanoate (n-C12:0) + H+ in the cytosol. Fatty-acid-CoA thioesterase (dodecanoate) (EC 3.1.2.2), encoded by LGNGDG_02177.
- ATP [cytosol] + CoA [cytosol] + H+ [periplasm] + Tetradecanoate (n-C14:0) [periplasm] -> AMP [cytosol] + H+ [cytosol] + Diphosphate [cytosol] + Tetradecanoyl-CoA (n-C14:0CoA) [cytosol]. Fatty-acid-CoA ligase (tetradecanoate transport via vectoral Co-A coupling), encoded by LGNGDG_01366 or LGNGDG_02213 or LGNGDG_02469 or LGNGDG_02498 or LGNGDG_03714 or LGNGDG_04637.
- H2O + Tetradecanoyl-CoA (n-C14:0CoA) -> CoA + H+ + Tetradecanoate (n-C14:0) in the cytosol. Fatty-acid-CoA thioesterase (tetradecanoate) (EC 3.1.2.2), encoded by LGNGDG_02169 or LGNGDG_02177.
- Acyl carrier protein + ATP + Tetradecanoate (n-C14:0) -> AMP + Myristoyl-ACP (n-C14:0ACP) + Diphosphate in the cytosol. Acyl-[acyl-carrier-protein] synthetase (n-C14:0) (EC 6.2.1.20), encoded by LGNGDG_01415 or LGNGDG_03195.
- ATP [cytosol] + CoA [cytosol] + H+ [periplasm] + Tetradecenoate (n-C14:1) [periplasm] -> AMP [cytosol] + H+ [cytosol] + Diphosphate [cytosol] + Tetradecenoyl-CoA (n-C14:1CoA) [cytosol]. Fatty-acid-CoA ligase (tetradecenoate transport via vectoral Co-A coupling), encoded by LGNGDG_01366 or LGNGDG_02213 or LGNGDG_02469 or LGNGDG_02498 or LGNGDG_03714 or LGNGDG_04637.
- H2O + Tetradecenoyl-CoA (n-C14:1CoA) -> CoA + H+ + Tetradecenoate (n-C14:1) in the cytosol. Fatty-acid-CoA thioesterase (tetradecenoate), encoded by LGNGDG_02177.
- ATP [cytosol] + CoA [cytosol] + H+ [periplasm] + Hexadecanoate (n-C16:0) [periplasm] -> AMP [cytosol] + H+ [cytosol] + Palmitoyl-CoA (n-C16:0CoA) [cytosol] + Diphosphate [cytosol]. Fatty-acid-CoA ligase (hexadecanoate transport via vectoral Co-A coupling), encoded by LGNGDG_01366 or LGNGDG_02213 or LGNGDG_02469 or LGNGDG_02498 or LGNGDG_03714 or LGNGDG_04637.
- H2O + Palmitoyl-CoA (n-C16:0CoA) -> CoA + H+ + Hexadecanoate (n-C16:0) in the cytosol. Fatty-acid-CoA thioesterase (hexadecanoate) (EC 3.1.2.2, 3.1.2.22), encoded by LGNGDG_02169 or LGNGDG_02177.
- Acyl carrier protein + ATP + Hexadecanoate (n-C16:0) -> AMP + Palmitoyl-ACP (n-C16:0ACP) + Diphosphate in the cytosol. Acyl-[acyl-carrier-protein] synthetase  (n-C16:0) (EC 6.2.1.20), encoded by LGNGDG_01415 or LGNGDG_03195.
- ATP [cytosol] + CoA [cytosol] + H+ [periplasm] + Hexadecenoate (n-C16:1) [periplasm] -> AMP [cytosol] + H+ [cytosol] + Hexadecenoyl-CoA (n-C16:1CoA) [cytosol] + Diphosphate [cytosol]. Fatty-acid-CoA ligase (hexadecenoate transport via vectoral Co-A coupling), encoded by LGNGDG_01366 or LGNGDG_02213 or LGNGDG_02469 or LGNGDG_02498 or LGNGDG_03714 or LGNGDG_04637.
- H2O + Hexadecenoyl-CoA (n-C16:1CoA) -> CoA + H+ + Hexadecenoate (n-C16:1) in the cytosol. Fatty-acid-CoA thioesterase (hexadecenoate), encoded by LGNGDG_02169 or LGNGDG_02177.
- ATP [cytosol] + CoA [cytosol] + H+ [periplasm] + Octadecanoate (n-C18:0) [periplasm] -> AMP [cytosol] + H+ [cytosol] + Diphosphate [cytosol] + Stearoyl-CoA (n-C18:0CoA) [cytosol]. Fatty-acid-CoA ligase (octadecanoate transport via vectoral Co-A coupling), encoded by LGNGDG_01366 or LGNGDG_02213 or LGNGDG_02469 or LGNGDG_02498 or LGNGDG_03714 or LGNGDG_04637.
- H2O + Stearoyl-CoA (n-C18:0CoA) -> CoA + H+ + Octadecanoate (n-C18:0) in the cytosol. Fatty-acid-CoA thioesterase (octadecanoate) (EC 3.1.2.2), encoded by LGNGDG_02177.
- ATP [cytosol] + CoA [cytosol] + H+ [periplasm] + Octadecenoate (n-C18:1) [periplasm] -> AMP [cytosol] + H+ [cytosol] + Octadecenoyl-CoA (n-C18:1CoA) [cytosol] + Diphosphate [cytosol]. Fatty-acid-CoA ligase (octadecenoate transport via vectoral Co-A coupling), encoded by LGNGDG_01366 or LGNGDG_02213 or LGNGDG_02469 or LGNGDG_02498 or LGNGDG_03714 or LGNGDG_04637.
- H2O + Octadecenoyl-CoA (n-C18:1CoA) -> CoA + H+ + Octadecenoate (n-C18:1) in the cytosol. Fatty-acid-CoA thioesterase (octadecenoate), encoded by LGNGDG_02177.
- Acyl carrier protein + ATP + Octadecenoate (n-C18:1) -> AMP + Cis-octadec-11-enoyl-[acyl-carrier protein] (n-C18:1) + Diphosphate in the cytosol. Acyl-[acyl-carrier-protein] synthetase  (n-C18:1), encoded by LGNGDG_01415 or LGNGDG_03195.
- ATP [cytosol] + CoA [cytosol] + H+ [periplasm] + Hexanoate (n-C6:0) [periplasm] -> AMP [cytosol] + H+ [cytosol] + Hexanoyl-CoA (n-C6:0CoA) [cytosol] + Diphosphate [cytosol]. Fatty-acid-CoA ligase (hexanoate transport via vectoral Co-A coupling), encoded by LGNGDG_01366 or LGNGDG_02213 or LGNGDG_02469 or LGNGDG_02498 or LGNGDG_03714 or LGNGDG_04637.
- H2O + Hexanoyl-CoA (n-C6:0CoA) -> CoA + H+ + Hexanoate (n-C6:0) in the cytosol. Fatty-acid-CoA thioesterase (hexanoate), encoded by LGNGDG_02177.
- ATP [cytosol] + CoA [cytosol] + H+ [periplasm] + Octanoate (n-C8:0) [periplasm] -> AMP [cytosol] + H+ [cytosol] + Octanoyl-CoA (n-C8:0CoA) [cytosol] + Diphosphate [cytosol]. Fatty-acid-CoA ligase (octanoate transport via vectoral Co-A coupling), encoded by LGNGDG_01366 or LGNGDG_02213 or LGNGDG_02469 or LGNGDG_02498 or LGNGDG_03714 or LGNGDG_04637.
- H2O + Octanoyl-CoA (n-C8:0CoA) -> CoA + H+ + Octanoate (n-C8:0) in the cytosol. Fatty-acid-CoA thioesterase (octanoate), encoded by LGNGDG_02177.
- Acetyl-CoA + D-Glucosamine 1-phosphate -> N-Acetyl-D-glucosamine 1-phosphate + CoA + H+ in the cytosol. Glucosamine-1-phosphate N-acetyltransferase (EC 2.3.1.157, 2.3.1.4), encoded by LGNGDG_02755.
- N-Acetyl-D-glucosamine 1-phosphate + H+ + UTP -> Diphosphate + UDP-N-acetyl-D-glucosamine in the cytosol. UDP-N-acetylglucosamine diphosphorylase (EC 2.7.7.23), encoded by LGNGDG_02755.
- Phosphoenolpyruvate + UDP-N-acetyl-D-glucosamine -> Phosphate + UDP-N-acetyl-3-O-(1-carboxyvinyl)-D-glucosamine in the cytosol. UDP-N-acetylglucosamine 1-carboxyvinyltransferase (EC 2.5.1.7), encoded by LGNGDG_00964.
- H+ + NADPH + UDP-N-acetyl-3-O-(1-carboxyvinyl)-D-glucosamine -> NADP+ + UDP-N-acetylmuramate in the cytosol. UDP-N-acetylenolpyruvoylglucosamine reductase (EC 1.3.1.98), encoded by LGNGDG_01576 or LGNGDG_03562.
- L-Alanine + ATP + UDP-N-acetylmuramate -> ADP + H+ + Phosphate + UDP-N-acetylmuramoyl-L-alanine in the cytosol. UDP-N-acetylmuramoyl-L-alanine synthetase (EC 6.3.2.8), encoded by LGNGDG_01138 or LGNGDG_01157.
- ATP + D-Glutamate + UDP-N-acetylmuramoyl-L-alanine -> ADP + H+ + Phosphate + UDP-N-acetylmuramoyl-L-alanyl-D-glutamate in the cytosol. UDP-N-acetylmuramoyl-L-alanyl-D-glutamate synthetase (EC 6.3.2.9), encoded by LGNGDG_01160.
- Meso-2,6-Diaminoheptanedioate + ATP + UDP-N-acetylmuramoyl-L-alanyl-D-glutamate -> ADP + H+ + Phosphate + UDP-N-acetylmuramoyl-L-alanyl-D-gamma-glutamyl-meso-2,6-diaminopimelate in the cytosol. UDP-N-acetylmuramoyl-L-alanyl-D-glutamyl-meso-2,6-diaminopimelate synthetase (EC 6.3.2.13), encoded by LGNGDG_01163.
- D-Glucose 1-phosphate + H+ + UTP -> Diphosphate + UDPglucose in the cytosol. UTP-glucose-1-phosphate uridylyltransferase (irreversible) (EC 2.7.7.64, 2.7.7.9), encoded by LGNGDG_03112.
- D-Fructose 6-phosphate + L-Glutamine -> D-Glucosamine 6-phosphate + L-Glutamate in the cytosol. Glutamine-fructose-6-phosphate transaminase (EC 2.6.1.16), encoded by LGNGDG_02758.
- D-Glucosamine 1-phosphate <-> D-Glucosamine 6-phosphate in the cytosol. Phosphoglucosamine mutase (EC 5.4.2.10), encoded by LGNGDG_03587 or LGNGDG_04796.
- D-Glutamate <-> L-Glutamate in the cytosol. Glutamate racemase (EC 5.1.1.3), encoded by LGNGDG_04903.
- H2O + 1D-myo-Inositol 1-phosphate -> Myo-Inositol + Phosphate in the cytosol. Myo-inositol 1-phosphatase (EC 3.1.3.25), encoded by LGNGDG_00629 or LGNGDG_02737.
- H2O + Undecaprenyl diphosphate -> H+ + Phosphate + Undecaprenyl phosphate in the cytosol. Undecaprenyl-diphosphatase, encoded by LGNGDG_00672 or LGNGDG_04346.
- GDP-D-mannose + H2O -> GMP + 2 H+ + D-Mannose 1-phosphate in the cytosol. GDP-mannose phyrophosphatase (EC 3.6.1.-, 3.6.1.21), no gene assigned.
- GDP + H+ + D-Mannose 1-phosphate -> GDP-D-mannose + Phosphate in the cytosol. Mannose-1-phosphate guanylyltransferase (GDP) (EC 2.7.7.22), encoded by LGNGDG_01257 or LGNGDG_03179.

Genes: LGNGDG_04737, LGNGDG_04811, LGNGDG_01230, LGNGDG_03194, LGNGDG_03738, LGNGDG_03937, LGNGDG_01415, LGNGDG_03195, LGNGDG_01156, LGNGDG_04285, LGNGDG_04547, LGNGDG_00077, LGNGDG_00078, LGNGDG_02177, LGNGDG_02169, LGNGDG_01366, LGNGDG_02213, LGNGDG_02469, LGNGDG_02498, LGNGDG_03714, LGNGDG_04637, LGNGDG_02755, LGNGDG_03112, LGNGDG_02758, LGNGDG_04903, LGNGDG_01257, LGNGDG_03179, LGNGDG_00629, LGNGDG_02737, LGNGDG_01161, LGNGDG_03587, LGNGDG_04796, LGNGDG_01163, LGNGDG_00964, LGNGDG_01158, LGNGDG_03876, LGNGDG_01160, LGNGDG_01138, LGNGDG_01157, LGNGDG_01576, LGNGDG_03562, LGNGDG_00672, LGNGDG_04346, LGNGDG_01162